One subsystem of AGORA2 Paenibacillus sp HGF5, a genome-scale metabolic model of Paenibacillus sp HGF5, version 2.01: 4 reactions and 4 genes.
Reactions are grouped by the subsystem they have in other AGORA2 strains.

- GTP + H2O => 7,8-dihydroneopterin 3-triphosphate(4-) + Formate + H+ in the cytoplasm. GTP Cyclohydrolase I (EC 3.5.4.16), encoded by HMPREF9412_RS26300.
- 4a-hydroxytetrahydrobiopterin => 6,7-dihydrobiopterin + H2O in the cytoplasm. Tetrahydrobiopterin-4A-Carbinolamine Dehydratase, encoded by HMPREF9412_RS29395.
- 6,7-dihydrobiopterin + H+ + NADH => NAD+ + 5,6,7,8-tetrahydrobiopterin in the cytoplasm. 6, 7-Dihydropteridine Reductase (EC 1.5.1.34), encoded by HMPREF9412_RS14545 or HMPREF9412_RS27280.
- 6,7-dihydrobiopterin + H+ + NADPH => NADP+ + 5,6,7,8-tetrahydrobiopterin in the cytoplasm. NADPH:6, 7-Dihydropteridine Oxidoreductase Ec:1.5.1.34, encoded by HMPREF9412_RS27280 or HMPREF9412_RS14545.

Subsystem: Tetrahydrobiopterin metabolism